Path2Models BMID000000140636: Ascorbate and aldarate metabolism
Organism: Bacteroides vulgatus (strain ATCC 8482 / DSM 1447 / NCTC 11154)
2 reactions and 3 genes.
The model assigns no subsystems; reactions are grouped by the KEGG pathway of their KEGG reaction, so a group may be only a fragment of its pathway. Arrows are two-way because the pipeline did not curate directions.

- H2O + UDP-D-glucose(2-) + 2 NAD(+) ⇌ 3 H(+) + 2 NADH(2-) + UDP-alpha-D-glucuronate(3-) in the intracellular. UDP-glucose:NAD+ 6-oxidoreductase (EC 1.1.1.22), encoded by BVU_RS15905 or MetaCyc_GH96_3146_MONOMER.
- D-xylulose 5-phosphate(2-) ⇌ L-ribulose 5-phosphate(2-) in the intracellular. L-ribulose-5-phosphate 4-epimerase (EC 5.1.3.4), encoded by MetaCyc_GH96_2316_MONOMER.

Genes: BVU_RS15905, MetaCyc_GH96_3146_MONOMER, MetaCyc_GH96_2316_MONOMER